One subsystem of 2702.172 (emmamglass/Gardnerella_Pangenome), a genome-scale metabolic model of Gardnerella vaginalis: 7 reactions and 4 genes.
The model file names no subsystems; reactions are grouped by the subsystem or pathway that their identifiers have in BiGG, VMH, KEGG or MetaCyc, so a group may be only a fragment of its pathway.
Gene identifiers with a prefix, such as gvh:HMPREF9231_0993, appear to be sequence matches in KEGG and can belong to other species.

reaction | equation | compartment | EC | gene rule | PMID
rxn04673 | 1-4-Dihydroxy-2-naphthoate + Phytyl diphosphate -> Demethylphylloquinone + CO2 + PPi + 2 H+ | cytosol | 2.5.1.- | gvh:HMPREF9231_0993 | -
rxn04674 | S-Adenosyl-L-methionine + Demethylphylloquinone -> Vitamin K1 + S-Adenosyl-homocysteine + H+ | cytosol | 2.1.1.163 | mbar:MSBR2_2594 | -
R08774 | 2-Polyprenyl-6-methoxy-1,4-benzoquinone + S-Adenosyl-L-methionine <-> 2-Polyprenyl-3-methyl-6-methoxy-1,4-benzoquinone + S-Adenosyl-homocysteine + H+ | cytosol | 2.1.1.201 | mbar:MSBR2_2594 | -
S-Adenosyl-L-Methione:Demethylmenaquinone Methyltransferase | S-Adenosyl-L-methionine + 2dmmq7 <-> mql7 + S-Adenosyl-homocysteine + H+ | cytosol | 2.1.1.163 | mbar:MSBR2_2594 | -
S-adenosyl-L-methione:demethylmenaquinol methyltransferase | Demethylmenaquinol + S-Adenosyl-L-methionine <-> Menaquinol + S-Adenosyl-homocysteine + H+ | cytosol | 2.1.1.163 | mbar:MSBR2_2594 | -
Tyrosine Transaminase | L-Tyrosine + 2-Oxoglutarate <-> L-Glutamate + p-hydroxyphenylpyruvate | cytosol | 2.6.1.1, 2.6.1.5, 2.6.1.57 | gvg:HMPREF0421_21299 or gvh:HMPREF9231_1230 | -
rxn03397_c | 2-Octaprenyl-6-methoxy-1,4-benzoquinone + S-Adenosyl-L-methionine -> 2-Octaprenyl-3-methyl-6-methoxy-1,4-benzoquinone + S-Adenosyl-homocysteine + H+ | cytosol | 2.1.1.201 | mbar:MSBR2_2594 | -

Genes: gvh:HMPREF9231_0993, gvg:HMPREF0421_21299, gvh:HMPREF9231_1230, mbar:MSBR2_2594

Subsystem: Ubiquinone and other terpenoid-quinone biosynthesis